Genome-scale model of Yarrowia lipolytica W29 (yhong075-sketch/iyali26_gem): Methane metabolism
Organism: Yarrowia lipolytica
3 reactions and 14 genes.

1. formaldehyde dehydrogenase (R307), EC 1.1.1.284
   NAD + formaldehyde + glutathione <=> NADH + S-formylglutathione  (cytoplasm)
   Genes: YALI1_F13170g
   Rhea 19985, 19986; KEGG R06983; MetaNetX MNXR146812

2. S-formylglutathione hydralase (R717), EC 3.1.2.12
   H2O + S-formylglutathione <=> formate + glutathione  (cytoplasm)
   Genes: YALI1_C28479g
   Rhea 14961, 14962; KEGG R00527; MetaNetX MNXR104357

3. formate dehydrogenase (R308), EC 1.2.1.2, 1.17.1.9
   formate + NAD => carbon dioxide + NADH  (cytoplasm)
   Genes: YALI1_B28349g or YALI1_A12540g or YALI1_B26033g or YALI1_B29419g or YALI1_C10762g or YALI1_C20054g or YALI1_E17326g or YALI1_E19036g or YALI1_F18740g or YALI1_F21467g or YALI1_F36584g or YALI1_F36930g
   MetaNetX MNXR143770